Amino sugar and nucleotide sugar metabolism in Saccharomyces cerevisiae S288C
Subsystem of Model Exported from COBRA Toolbox (hongzhonglu/yeast_GEM_multi_omics_analysis), a genome-scale metabolic model of Saccharomyces cerevisiae S288C. It holds 9 reactions and 11 genes.

1. phosphoglucosamine mutase
   alpha-D-glucosamine 1-phosphate ⇌ alpha-D-glucosamine 6-phosphate  (cytoplasm)
   Genes: PCM1

2. glucosamine-6-phosphate deaminase
   alpha-D-glucosamine 6-phosphate + H2O → ammonium + D-fructose 6-phosphate  (cytoplasm)

3. N-acetylglucosamine-6-phosphate synthase
   acetyl-CoA + alpha-D-glucosamine 6-phosphate → CoA + H+ + N-acetyl-D-glucosamine 6-phosphate  (cytoplasm)
   Genes: GNA1
   Note: alternative MetaNetX ID MNXR124394 (PR #220) | rxnDirection curated (PR #227)

4. phosphoacetylglucosamine mutase
   N-acetyl-D-glucosamine 6-phosphate ⇌ N-acetyl-alpha-D-glucosamine 1-phosphate  (cytoplasm)
   Genes: PCM1

5. UDP-N-acetylglucosamine diphosphorylase
   H+ + N-acetyl-alpha-D-glucosamine 1-phosphate + UTP ⇌ diphosphate + UDP-N-acetyl-alpha-D-glucosamine  (cytoplasm)
   Genes: QRI1

6. chitin synthase
   UDP-N-acetyl-alpha-D-glucosamine → chitin + H+ + UDP  (cytoplasm)
   Genes: CHS3 or CHS2 or CHS1

7. [1,4-(N-Acetyl-beta-D-glucosaminyl)]n glycanohydrolase
   chitin + H2O ⇌ N-Acetyl-D-glucosamine  (cytoplasm)
   Genes: CTS2 or CTS1
   Note: added after new annotation (PR #142)

8. NADH:ferricytochrome-b5 oxidoreductase
   NADH + 2 Ferricytochrome b5 ⇌ H+ + NAD + 2 Ferrocytochrome b5  (cytoplasm)
   Genes: CBR1 or PGA3
   Note: added after new annotation (PR #142)

9. NADH-cytochrome b5 reductase 1 (EC 1.6.2.2) (Microsomal cytochrome b reductase) (P35)
   NADH + 2 Ferricytochrome b5 ⇌ H+ + NAD + 2 Ferrocytochrome b5  (cytoplasm)
   Genes: CBR1 or MCR1 or PGA3
   Note: added after new annotation (PR #142)